A KEGG organism pathway
Organism: Pseudomonas sp. UW4 (Prokaryotes > Bacteria > other Gammaproteobacteria > Pseudomonas)
Projected from a reference pathway through KEGG orthologs, so not all of it need apply to this organism.

[Reaction sequence 1]
1) Sulfate <=> Adenylyl sulfate. ATP + Sulfate <=> Diphosphate + Adenylyl sulfate (R00529, EC 2.7.7.4). Catalysed by bifunctional enzyme CysN/CysC: cysN (PputUW4_00796); sulfate adenylyltransferase subunit 2: cysD (PputUW4_00795).
2) Adenylyl sulfate => 3'-Phosphoadenylyl sulfate. ATP + Adenylyl sulfate <=> ADP + 3'-Phosphoadenylyl sulfate (R00509, EC 2.7.1.25). Catalysed by bifunctional enzyme CysN/CysC: cysN.
3) 3'-Phosphoadenylyl sulfate => Sulfite. Thioredoxin + 3'-Phosphoadenylyl sulfate <=> Thioredoxin disulfide + Sulfite + Adenosine 3',5'-bisphosphate (R02021, EC 1.8.4.8). Catalysed by phosphoadenosine phosphosulfate reductase: cysH (PputUW4_03665).
4) Sulfite <=> Hydrogen sulfide. Hydrogen sulfide + 3 NADP+ + 3 H2O <=> Sulfite + 3 NADPH + 3 H+ (R00858, EC 1.8.1.2). Catalysed by sulfite reductase (NADPH) flavoprotein alpha-component: PputUW4_00725; sulfite reductase (NADPH) hemoprotein beta-component: cysI (PputUW4_02350).

[Reaction sequence 2]
1) L-Serine => O-Acetyl-L-serine. L-Serine + Acetyl-CoA <=> O-Acetyl-L-serine + CoA (R00586, EC 2.3.1.30). Catalysed by serine O-acetyltransferase: cysE (PputUW4_00926), PputUW4_00194.
2) O-Acetyl-L-serine + Hydrogen sulfide => L-Cysteine. O-Acetyl-L-serine + Hydrogen sulfide <=> L-Cysteine + Acetate (R00897, EC 2.5.1.47). Catalysed by cysteine synthase: PputUW4_01177, cysK (PputUW4_04003).

[Reaction sequence 3 (genes listed for only part of it)]
1) S,S-Dimethyl-beta-propiothetin => 3-(Methylthio)propanoate. Reaction R10333. No gene is listed for this step.
2) 3-(Methylthio)propanoate => 3-(Methylthio)propanoyl-CoA. ATP + 3-(Methylthio)propanoate + CoA <=> AMP + Diphosphate + 3-(Methylthio)propanoyl-CoA (R10820, EC 6.2.1.44). Catalysed by 3-(methylthio)propionyl---CoA ligase: PputUW4_02585.
3) 3-(Methylthio)propanoyl-CoA => 3-(Methylthio)acryloyl-CoA. 3-(Methylthio)propanoyl-CoA + Acceptor <=> 3-(Methylthio)acryloyl-CoA + Reduced acceptor (R11130, EC 1.3.99.41). Catalysed by 3-(methylsulfanyl)propanoyl-CoA dehydrogenase: PputUW4_04975, PputUW4_04974, PputUW4_00907, PputUW4_04977.
4) 3-(Methylthio)acryloyl-CoA => Methanethiol + Acetaldehyde. Reaction R10936. No gene is listed for this step.

[Further reactions]
  Thiosulfate => Sulfate. Thiosulfate + 5 H2O + 8 Ferricytochrome c <=> 2 Sulfate + 8 Ferrocytochrome c + 10 H+ (R10151). Catalysed by sulfur-oxidizing protein SoxY: PputUW4_02945.
  3'-Phosphoadenylyl sulfate => Adenylyl sulfate. 3'-Phosphoadenylyl sulfate + H2O <=> Adenylyl sulfate + Orthophosphate (R00508, EC 3.1.3.7). Catalysed by 3'(2'), 5'-bisphosphate nucleotidase: cysQ (PputUW4_00228).
  O-Succinyl-L-homoserine + Hydrogen sulfide => Succinate + L-Homocysteine. O-Succinyl-L-homoserine + Hydrogen sulfide <=> L-Homocysteine + Succinate (R01288, EC 2.5.1.48, 2.5.1.-). Catalysed by cystathionine gamma-synthase: PputUW4_02649; O-succinylhomoserine sulfhydrylase: metZ (PputUW4_03436).
  Hydrogen sulfide => Polysulfide. n Hydrogen sulfide + n Quinone <=> Polysulfide + n Hydroquinone (R10152, EC 1.8.5.4). Catalysed by sulfide:quinone oxidoreductase: PputUW4_02958.
  Thiosulfate => Sulfite. Thiosulfate + Cyanide ion <=> Sulfite + Thiocyanate (R01931, EC 2.8.1.1). Catalysed by thiosulfate/3-mercaptopyruvate sulfurtransferase: PputUW4_05141, rhdA (PputUW4_00436); thiosulfate sulfurtransferase: glpE (PputUW4_04941).
  L-Homoserine => O-Succinyl-L-homoserine. Succinyl-CoA + L-Homoserine <=> CoA + O-Succinyl-L-homoserine (R01777, EC 2.3.1.46). Catalysed by homoserine O-acetyltransferase/O-succinyltransferase: metX (PputUW4_05120).
  Taurine => Sulfite. Taurine + 2-Oxoglutarate + Oxygen <=> Sulfite + Aminoacetaldehyde + Succinate + CO2 (R05320, EC 1.14.11.17). Catalysed by taurine dioxygenase: tauD2 (PputUW4_00197).
  Alkanesulfonate => Sulfite. Alkanesulfonate + Reduced FMN + Oxygen <=> Aldehyde + FMN + Sulfite + H2O (R07210, EC 1.14.14.5). Catalysed by FMN reductase: ssuE (PputUW4_05213); alkanesulfonate monooxygenase: ssuD (PputUW4_05211).
  Methanesulfonic acid => Sulfite. Methanesulfonic acid + Reduced FMN + Oxygen <=> FMN + Sulfite + H2O + Formaldehyde (R10206, EC 1.14.14.34, 1.14.14.5). Catalysed by FMN reductase: ssuE; alkanesulfonate monooxygenase: ssuD.

[Other genes on the map]
  sbp (PputUW4_03826): sulfate ABC transporter periplasmic protein [K02048]
  cysP (PputUW4_00154): sulfate-binding protein [K23163]
  cysT (PputUW4_00155): sulfate ABC transporter, permease protein CysT [K02046]
  cysW (PputUW4_00156): sulfate ABC transporter, permease protein CysW [K02047]
  cysA (PputUW4_00157): sulfate ABC transporter ATP-binding protein CysA [K02045; EC 7.3.2.3]
  tauA3 (PputUW4_05218): taurine-binding periplasmic protein [K15551]
  tauA2 (PputUW4_00200): taurine ABC transporter, periplasmic binding protein [K15551]
  tauC2 (PputUW4_00198): taurine ABC transporter permease [K15552]
  tauB2 (PputUW4_00199): taurine transporter ATP-binding subunit [K10831; EC 7.6.2.7]
  atsR (PputUW4_00167): periplasmic aliphatic sulfonates-binding protein [K15553]
  ssuA (PputUW4_05212): sulfonate ABC transporter, periplasmic sulfonate-binding protein [K15553]
  tauA1 (PputUW4_00119): sulfonate/nitrate/taurine transport system substrate-binding protein [K15553]
  PputUW4_02319: nitrate ABC transporter periplasmic protein [K15553]
  atsB (PputUW4_00166): aliphatic sulfonates ABC transporter permease [K15554]
  ssuC (PputUW4_05210): aliphatic sulfonates transport permease protein [K15554]
  tauC1 (PputUW4_00121): sulfonate/nitrate/taurine transport system permease protein [K15554]
  PputUW4_02320: nitrate ABC transporter permease [K15554]
  atsC (PputUW4_00165): sulfate ester transporter ATP-binding component [K15555; EC 7.6.2.14]
  ssuB (PputUW4_05209): aliphatic sulfonates transport ATP-binding subunit [K15555; EC 7.6.2.14]
  tauB1 (PputUW4_00120): sulfonate/nitrate/taurine transport system ATP-binding protein [K15555; EC 7.6.2.14]
  PputUW4_02321: nitrate ABC transporter ATP-binding protein [K15555; EC 7.6.2.14]

This pathway is Sulfur metabolism - Pseudomonas sp. UW4.
KEGG pathway ppuu00920
Class: Metabolism > Energy metabolism

[Modules complete in this genome]
  Cysteine biosynthesis, serine => cysteine (M00021)
  Assimilatory sulfate reduction, sulfate => H2S (M00176)
